Glycerophospholipid metabolism in Enterococcus faecium EnGen0377
Subsystem of AGORA2 Enterococcus faecium EnGen0377, a genome-scale metabolic model of Enterococcus faecium EnGen0377, version 2.01. It holds 136 reactions and 65 genes.

reaction | equation | compartment | EC | gene rule | PMID
14-methyl-hexa-decanoyl-ACP[acyl-carrier-protein] transferase | 14-methyl-hexa-decanoyl-ACP + CoA ⇌ acyl carrier protein + fa12coa,Anteiso-C17:0 CoA Anteisoheptadecanoyl-CoA | cytosol | 2.3.1.180 | fabD or I577_RS06665 or I577_RS10305 | -
2-methylbutanoyl-CoA[acyl-carrier-protein] transferase | 2-methylbutanoyl-CoA(4-) + acyl carrier protein ⇌ 2-methylbutanoyl-ACP,2-methylbutyryl-ACP + CoA | cytosol | 2.3.1.180 | I577_RS10305 or I577_RS06665 or fabD | -
12-methyl-tetra-decanoyl-ACP[acyl-carrier-protein] transferase | 12-methyl-tetra-decanoyl-ACP + CoA ⇌ acyl carrier protein + fa4coa,Anteiso-C15:0 CoA Anteisopentadecanoyl-CoA | cytosol | 2.3.1.180 | fabD or I577_RS06665 or I577_RS10305 | -
2-methylpropionyl-CoA[acyl-carrier-protein] transferase | acyl carrier protein + isobutyryl-CoA(4-) ⇌ 2-methylpropionyl-ACP,isobutyryl-ACP + CoA | cytosol | 2.3.1.180 | I577_RS06665 or fabD or I577_RS10305 | -
14-methyl-pentadecanoyl-ACP[acyl-carrier-protein] transferase | 14-methyl-pentadecanoyl-ACP + CoA ⇌ acyl carrier protein + fa6coa,Iso-C16:0 CoA Isohexadecanoyl-CoA | cytosol | 2.3.1.180 | fabD or I577_RS06665 or I577_RS10305 | -
15-methyl-hexa-decanoyl-ACP[acyl-carrier-protein] transferase | 15-methyl-hexa-decanoyl-ACP + CoA ⇌ acyl carrier protein + fa11coa, Iso-C17:0 CoA Isoheptadecanoyl-CoA | cytosol | 2.3.1.180 | I577_RS06665 or fabD or I577_RS10305 | -
13-methyl-tetra-decanoyl-ACP[acyl-carrier-protein] transferase | 13-methyl-tetra-decanoyl-ACP + CoA ⇌ acyl carrier protein + fa3coa,Iso-C15:0 CoA Isopentadecanoyl-CoA | cytosol | 2.3.1.180 | fabD or I577_RS06665 or I577_RS10305 | -
12-methyl-tridecanoyl-ACP[acyl-carrier-protein] transferase | 12-methyl-tridecanoyl-ACP + CoA ⇌ acyl carrier protein + fa1coa,Iso-C14:0 CoA Isotetradecanoyl-CoA | cytosol | 2.3.1.180 | I577_RS10305 or fabD or I577_RS06665 | -
3-methylbutanoyl-CoA[acyl-carrier-protein] transferase | acyl carrier protein + Isovaleryl-CoA ⇌ 3-methylbutanoyl-ACP,isovaleryl-ACP + CoA | cytosol | 2.3.1.180 | fabD or I577_RS06665 or I577_RS10305 | -
Malonyl CoAacyl carrier protein S malonyltransferase | acyl carrier protein + Malonyl-CoA → CoA + Malonyl-[acyl-carrier protein] | cytosol | - | fabD or I577_RS06665 or I577_RS10305 | -
hexadecanoyl-ACP[acyl-carrier-protein] transferase | CoA + Palmitoyl-ACP (n-C16:0ACP) ⇌ acyl carrier protein + Palmitoyl-CoA (n-C16:0CoA) | cytosol | 2.3.1.180 | fabD or I577_RS06665 or I577_RS10305 | -
stearyl-ACP[acyl-carrier-protein] transferase | CoA + Octadecanoyl-ACP (n-C18:0ACP) ⇌ acyl carrier protein + Stearoyl-CoA (n-C18:0CoA) | cytosol | 2.3.1.180 | fabD or I577_RS06665 or I577_RS10305 | -
tetradecanoyl-ACP[acyl-carrier-protein] transferase | CoA + Myristoyl-ACP (n-C14:0ACP) ⇌ acyl carrier protein + Tetradecanoyl-CoA (n-C14:0CoA) | cytosol | 2.3.1.180 | I577_RS10305 or fabD or I577_RS06665 | -
myristoyl-1-acylglycerol-3-phosphate O-acyltransferase | 1-tetradecanoyl-sn-glycerol 3-phosphate + Tetradecanoyl-CoA (n-C14:0CoA) → CoA + 1,2-ditetradecanoyl-sn-glycerol 3-phosphate | cytosol | 2.3.1.51 | E6A31_RS11725 or I577_RS18195 | -
CDP-diacylglycerol synthetase (n-C14:0) | CTP + H+ + 1,2-ditetradecanoyl-sn-glycerol 3-phosphate → CDP-1,2-ditetradecanoylglycerol + Diphosphate | cytosol | 2.7.7.41 | I577_RS13740 or E6A31_RS07860 | -
Phosphatidylglycerol synthase (n-C14:0) | CDP-1,2-ditetradecanoylglycerol + Glycerol 3-phosphate → CMP + H+ + Phosphatidylglycerophosphate (ditetradecanoyl, n-C14:0) | cytosol | 2.7.8.5 | I577_RS06480 or pgsA or I577_RS18925 or I577_RS09390 | -
phosphatidylglycerol phosphate phosphatase (n-C14:0) | H2O + Phosphatidylglycerophosphate (ditetradecanoyl, n-C14:0) → Phosphatidylglycerol (ditetradecanoyl, n-C14:0) + phosphate | cytosol | 3.1.3.27 | E6A31_RS10080 | -
myristoyl-cardiolipin synthase | 2 Phosphatidylglycerol (ditetradecanoyl, n-C14:0) ⇌ cardiolipin (tetratetradecanoyl, n-C14:0) + Glycerol | cytosol | 2.7.8.- | I577_RS10790 or I577_RS14960 | -
palmitoyl-cardiolipin synthase | 2 Phosphatidylglycerol (dihexadecanoyl, n-C16:0) ⇌ cardiolipin (tetrahexadecanoyl, n-C16:0) + Glycerol | cytosol | 2.7.8.- | I577_RS10790 or I577_RS14960 | -
stearoyl-cardiolipin synthase | 2 Phosphatidylglycerol (dioctadecanoyl, n-C18:0) ⇌ cardiolipin (tetraoctadecanoyl, n-C18:0) + Glycerol | cytosol | 2.7.8.- | I577_RS10790 or I577_RS14960 | -
anteisopentadecanoyl-cardiolipin synthase | 2 Phosphatidylglycerol (12-methyl-tetradecanoyl, anteiso-C15) ⇌ cardiolipin (12-methyl-tetradecanoyl, anteiso-C15) + Glycerol | cytosol | 2.7.8.- | I577_RS10790 or I577_RS14960 | -
anteisoheptadecanoyl-cardiolipin synthase | 2 Phosphatidylglycerol (14-methyl-hexadecanoyl, anteiso-C17) ⇌ cardiolipin (14-methyl-hexadecanoyl, anteiso-C17) + Glycerol | cytosol | 2.7.8.- | I577_RS14960 or I577_RS10790 | -
isotetradecanoyl-cardiolipin synthase | 2 Phosphatidylglycerol (12-methyltridecanoyl, iso-C14) ⇌ cardiolipin (12-methyl-tridecanoyl, iso-C14) + Glycerol | cytosol | 2.7.8.- | I577_RS10790 or I577_RS14960 | -
isopentadecanoyl-cardiolipin synthase | 2 Phosphatidylglycerol (13-methyltetradecanoyl, iso-C15) ⇌ cardiolipin (13-methyl-tetradecanoyl, iso-C15) + Glycerol | cytosol | 2.7.8.- | I577_RS10790 or I577_RS14960 | -
isohexadecanoyl-cardiolipin synthase | 2 Phosphatidylglycerol (14-methylpentadecanoyl, iso-C16) ⇌ cardiolipin (14-methyl-pentadecanoyl, iso-C16) + Glycerol | cytosol | 2.7.8.- | I577_RS10790 or I577_RS14960 | -
isoheptadecanoyl-cardiolipin synthase | 2 Phosphatidylglycerol (15-methyl-hexadecanoyl, iso-C17) ⇌ cardiolipin (15-methyl-hexadecanoyl, iso-C17) + Glycerol | cytosol | 2.7.8.- | I577_RS10790 or I577_RS14960 | -
Glycerol dehydrogenase | Glycerol + NAD+ → glycerone + H+ + NADH | cytosol | 1.1.1.6 | (E6A31_RS10395 or I577_RS12955 or I577_RS12960 or I577_RS17425) or (E6A31_RS10395 or I577_RS12955 or I577_RS17425 or I577_RS12960) | -
Glycerol Kinase | ATP + Glycerol → ADP + Glycerol 3-phosphate + H+ | cytosol | 2.7.1.30 | WP_002294668.1 or I577_RS06500 | -
glycerol-3-phosphate acyltransferase (C12:0) | Dodecanoyl-ACP (n-C12:0ACP) + Glycerol 3-phosphate → 1-acyl-sn-glycerol 3-phosphate(2-) + acyl carrier protein | cytosol | 2.3.1.15 | plsY or (I577_RS11160 and I577_RS07870) | -
1-tetradecanoyl-sn-glycerol 3-phosphate O-acyltransferase (n-C12:0) | 1-acyl-sn-glycerol 3-phosphate(2-) + Dodecanoyl-ACP (n-C12:0ACP) → acyl carrier protein + 1,2-didodecanoyl-sn-glycerol 3-phosphate | cytosol | 2.3.1.51 | E6A31_RS11725 or I577_RS18195 | -
CDP-diacylglycerol synthetase (n-C12:0) | CTP + H+ + 1,2-didodecanoyl-sn-glycerol 3-phosphate → CDP-1,2-didodecanoylglycerol + Diphosphate | cytosol | 2.7.7.41 | I577_RS13740 or E6A31_RS07860 | -
Phosphatidylglycerol synthase (n-C12:0) | CDP-1,2-didodecanoylglycerol + Glycerol 3-phosphate → CMP + H+ + Phosphatidylglycerophosphate (didodecanoyl, n-C12:0) | cytosol | 2.7.8.5 | I577_RS09390 or I577_RS18925 or pgsA or I577_RS06480 | -
phosphatidylglycerol phosphate phosphatase (n-C14:0) | H2O + Phosphatidylglycerophosphate (didodecanoyl, n-C12:0) → Phosphatidylglycerol (didodecanoyl, n-C12:0) + phosphate | cytosol | 3.1.3.27 | E6A31_RS10080 | -
glycerol-3-phosphate acyltransferase (C14:0) | Glycerol 3-phosphate + Myristoyl-ACP (n-C14:0ACP) → 1-tetradecanoyl-sn-glycerol 3-phosphate + acyl carrier protein | cytosol | 2.3.1.15 | plsY or (I577_RS11160 and I577_RS07870) | -
1-tetradecanoyl-sn-glycerol 3-phosphate O-acyltransferase (n-C14:0) | 1-tetradecanoyl-sn-glycerol 3-phosphate + Myristoyl-ACP (n-C14:0ACP) → acyl carrier protein + 1,2-ditetradecanoyl-sn-glycerol 3-phosphate | cytosol | 2.3.1.51 | E6A31_RS11725 or I577_RS18195 | -
glycerol-3-phosphate acyltransferase (C14:1) | Glycerol 3-phosphate + cis-tetradec-7-enoyl-[acyl-carrier protein] (n-C14:1) → 1-tetradec-7-enoyl-sn-glycerol 3-phosphate + acyl carrier protein | cytosol | 2.3.1.15 | plsY or (I577_RS07870 and I577_RS11160) | -
1-tetradec-7-enoyl-sn-glycerol 3-phosphate O-acyltransferase (n-C14:1) | 1-tetradec-7-enoyl-sn-glycerol 3-phosphate + cis-tetradec-7-enoyl-[acyl-carrier protein] (n-C14:1) → acyl carrier protein + 1,2-ditetradec-7-enoyl-sn-glycerol 3-phosphate | cytosol | 2.3.1.51 | E6A31_RS11725 or I577_RS18195 | -
CDP-diacylglycerol synthetase (n-C14:1) | CTP + H+ + 1,2-ditetradec-7-enoyl-sn-glycerol 3-phosphate → CDP-1,2-ditetradec-7-enoylglycerol + Diphosphate | cytosol | 2.7.7.41 | I577_RS13740 or E6A31_RS07860 | -
Phosphatidylglycerol synthase (n-C14:1) | CDP-1,2-ditetradec-7-enoylglycerol + Glycerol 3-phosphate → CMP + H+ + Phosphatidylglycerophosphate (ditetradec-7-enoyl, n-C14:1) | cytosol | 2.7.8.5 | pgsA or I577_RS06480 or I577_RS18925 or I577_RS09390 | -
phosphatidylglycerol phosphate phosphatase (n-C14:1) | H2O + Phosphatidylglycerophosphate (ditetradec-7-enoyl, n-C14:1) → Phosphatidylglycerol (ditetradec-7-enoyl, n-C14:1) + phosphate | cytosol | 3.1.3.27 | E6A31_RS10080 | -
glycerol-3-phosphate acyltransferase (C16:0) | Glycerol 3-phosphate + Palmitoyl-ACP (n-C16:0ACP) → 1-hexadecanoyl-sn-glycerol 3-phosphate + acyl carrier protein | cytosol | 2.3.1.15 | plsY or (I577_RS11160 and I577_RS07870) | -
palmitoyl-1-acylglycerol-3-phosphate O-acyltransferase | 1-hexadecanoyl-sn-glycerol 3-phosphate + Palmitoyl-CoA (n-C16:0CoA) → CoA + 1,2-dihexadecanoyl-sn-glycerol 3-phosphate | cytosol | 2.3.1.51 | E6A31_RS11725 or I577_RS18195 | -
CDP-diacylglycerol synthetase (n-C16:0) | CTP + H+ + 1,2-dihexadecanoyl-sn-glycerol 3-phosphate → CDP-1,2-dihexadecanoylglycerol + Diphosphate | cytosol | 2.7.7.41 | I577_RS13740 or E6A31_RS07860 | -
Phosphatidylglycerol synthase (n-C16:0) | CDP-1,2-dihexadecanoylglycerol + Glycerol 3-phosphate → CMP + H+ + Phosphatidylglycerophosphate (dihexadecanoyl, n-C16:0) | cytosol | 2.7.8.5 | I577_RS18925 or pgsA or I577_RS06480 or I577_RS09390 | -
phosphatidylglycerol phosphate phosphatase (n-C16:0) | H2O + Phosphatidylglycerophosphate (dihexadecanoyl, n-C16:0) → Phosphatidylglycerol (dihexadecanoyl, n-C16:0) + phosphate | cytosol | 3.1.3.27 | E6A31_RS10080 | -
1-hexadecanoyl-sn-glycerol 3-phosphate O-acyltransferase (n-C16:0) | 1-hexadecanoyl-sn-glycerol 3-phosphate + Palmitoyl-ACP (n-C16:0ACP) → acyl carrier protein + 1,2-dihexadecanoyl-sn-glycerol 3-phosphate | cytosol | 2.3.1.51 | E6A31_RS11725 or I577_RS18195 | -
glycerol-3-phosphate acyltransferase (C16:1) | Glycerol 3-phosphate + cis-hexadec-9-enoyl-[acyl-carrier protein] (n-C16:1) → 1-hexadec-9-enoyl-sn-glycerol 3-phosphate + acyl carrier protein | cytosol | 2.3.1.15 | plsY or (I577_RS07870 and I577_RS11160) | -
1-hexadec-7-enoyl-sn-glycerol 3-phosphate O-acyltransferase (n-C16:1) | 1-hexadec-9-enoyl-sn-glycerol 3-phosphate + cis-hexadec-9-enoyl-[acyl-carrier protein] (n-C16:1) → acyl carrier protein + 1,2-dihexadec-9-enoyl-sn-glycerol 3-phosphate | cytosol | 2.3.1.51 | I577_RS18195 or E6A31_RS11725 | -
CDP-diacylglycerol synthetase (n-C16:1) | CTP + H+ + 1,2-dihexadec-9-enoyl-sn-glycerol 3-phosphate → CDP-1,2-dihexadec-9-enoylglycerol + Diphosphate | cytosol | 2.7.7.41 | E6A31_RS07860 or I577_RS13740 | -
Phosphatidylglycerol synthase (n-C16:1) | CDP-1,2-dihexadec-9-enoylglycerol + Glycerol 3-phosphate → CMP + H+ + Phosphatidylglycerophosphate (dihexadec-9-enoyl, n-C16:1) | cytosol | 2.7.8.5 | I577_RS18925 or I577_RS06480 or pgsA or I577_RS09390 | -
phosphatidylglycerol phosphate phosphatase (n-C16:1) | H2O + Phosphatidylglycerophosphate (dihexadec-9-enoyl, n-C16:1) → Phosphatidylglycerol (dihexadec-9-enoyl, n-C16:1) + phosphate | cytosol | 3.1.3.27 | E6A31_RS10080 | -
glycerol-3-phosphate acyltransferase (C18:0) | Glycerol 3-phosphate + Octadecanoyl-ACP (n-C18:0ACP) → 1-octadecanoyl-sn-glycerol 3-phosphate + acyl carrier protein | cytosol | 2.3.1.15 | plsY or (I577_RS11160 and I577_RS07870) | -
stearoyl-1-acylglycerol-3-phosphate O-acyltransferase | 1-octadecanoyl-sn-glycerol 3-phosphate + Stearoyl-CoA (n-C18:0CoA) → CoA + 1,2-dioctadecanoyl-sn-glycerol 3-phosphate | cytosol | 2.3.1.51 | E6A31_RS11725 or I577_RS18195 | -
CDP-diacylglycerol synthetase (n-C18:0) | CTP + H+ + 1,2-dioctadecanoyl-sn-glycerol 3-phosphate → CDP-1,2-dioctadecanoylglycerol + Diphosphate | cytosol | 2.7.7.41 | I577_RS13740 or E6A31_RS07860 | -
Phosphatidylglycerol synthase (n-C18:0) | CDP-1,2-dioctadecanoylglycerol + Glycerol 3-phosphate → CMP + H+ + Phosphatidylglycerophosphate (dioctadecanoyl, n-C18:0) | cytosol | 2.7.8.5 | I577_RS09390 or I577_RS18925 or pgsA or I577_RS06480 | -
phosphatidylglycerol phosphate phosphatase (n-C18:0) | H2O + Phosphatidylglycerophosphate (dioctadecanoyl, n-C18:0) → Phosphatidylglycerol (dioctadecanoyl, n-C18:0) + phosphate | cytosol | 3.1.3.27 | E6A31_RS10080 | -
Phosphatidylserine syntase (n-C18:0) | CDP-1,2-dioctadecanoylglycerol + L-serine → CMP + H+ + phosphatidylserine (dioctadecanoyl, n-C18:0) | cytosol | 2.7.8.8 | - | -
Phosphatidylserine decarboxylase (n-C18:0) | H+ + phosphatidylserine (dioctadecanoyl, n-C18:0) → CO2 + phosphatidylethanolamine (dioctadecanoyl, n-C18:0) | cytosol | 4.1.1.65 | - | -
1-octadecanoyl-sn-glycerol 3-phosphate O-acyltransferase (n-C18:0) | 1-octadecanoyl-sn-glycerol 3-phosphate + Octadecanoyl-ACP (n-C18:0ACP) → acyl carrier protein + 1,2-dioctadecanoyl-sn-glycerol 3-phosphate | cytosol | 2.3.1.51 | E6A31_RS11725 or I577_RS18195 | -
glycerol-3-phosphate acyltransferase (C18:1) | Glycerol 3-phosphate + cis-octadec-11-enoyl-[acyl-carrier protein] (n-C18:1) → 1-octadec-11-enoyl-sn-glycerol 3-phosphate + acyl carrier protein | cytosol | 2.3.1.15 | plsY or (I577_RS07870 and I577_RS11160) | -
1-octadec-7-enoyl-sn-glycerol 3-phosphate O-acyltransferase (n-C18:1) | 1-octadec-11-enoyl-sn-glycerol 3-phosphate + cis-octadec-11-enoyl-[acyl-carrier protein] (n-C18:1) → acyl carrier protein + 1,2-dioctadec-11-enoyl-sn-glycerol 3-phosphate | cytosol | 2.3.1.51 | E6A31_RS11725 or I577_RS18195 | -
CDP-diacylglycerol synthetase (n-C18:1) | CTP + H+ + 1,2-dioctadec-11-enoyl-sn-glycerol 3-phosphate → CDP-1,2-dioctadec-11-enoylglycerol + Diphosphate | cytosol | 2.7.7.41 | I577_RS13740 or E6A31_RS07860 | -
Phosphatidylglycerol synthase (n-C18:1) | CDP-1,2-dioctadec-11-enoylglycerol + Glycerol 3-phosphate → CMP + H+ + Phosphatidylglycerophosphate (dioctadec-11-enoyl, n-C18:1) | cytosol | 2.7.8.5 | I577_RS06480 or pgsA or I577_RS18925 or I577_RS09390 | -
phosphatidylglycerol phosphate phosphatase (n-C18:1) | H2O + Phosphatidylglycerophosphate (dioctadec-11-enoyl, n-C18:1) → Phosphatidylglycerol (dioctadec-11-enoyl, n-C18:1) + phosphate | cytosol | 3.1.3.27 | E6A31_RS10080 | -
anteisopentadecanoyl-glycerol-3-phosphate O-acyltransferase | fa4coa,Anteiso-C15:0 CoA Anteisopentadecanoyl-CoA + Glycerol 3-phosphate + H+ → 1-anteisopentadecanoyl-sn-glycerol 3-phosphate (12-methyl-tetradecanoyl, anteiso-C15) + CoA | cytosol | 2.3.1.15 | plsY or (I577_RS07870 and I577_RS11160) | -
anteisopentadecanoyl-1-acylglycerol-3-phosphate O-acyltransferase | 1-anteisopentadecanoyl-sn-glycerol 3-phosphate (12-methyl-tetradecanoyl, anteiso-C15) + fa4coa,Anteiso-C15:0 CoA Anteisopentadecanoyl-CoA → CoA + H+ + 1,2-dianteisopentadecanoyl-sn-glycerol 3-phosphate (12-methyl-tetradecanoyl, anteiso-C15) | cytosol | 2.3.1.51 | E6A31_RS11725 or I577_RS18195 | -
anteisopentadecanoyl-phosphatidate cytidylyltransferase | CTP + H+ + 1,2-dianteisopentadecanoyl-sn-glycerol 3-phosphate (12-methyl-tetradecanoyl, anteiso-C15) → CDP-1,2-dianteisopentadecanoylglycerol (12-methyl-tetradecanoyl, anteiso-C15) + Diphosphate | cytosol | 2.7.7.41 | I577_RS13740 or E6A31_RS07860 | -
anteisopentadecanoyl-CDPdiacylglycerolsn-glycerol-3-phosphate 3-phosphatidyltransferase | CDP-1,2-dianteisopentadecanoylglycerol (12-methyl-tetradecanoyl, anteiso-C15) + Glycerol 3-phosphate → CMP + H+ + Phosphatidylglycerophosphate (12-methyl-tetradecanoyl, anteiso-C15) | cytosol | 2.7.8.5 | I577_RS06480 or pgsA or I577_RS18925 or I577_RS09390 | -
anteisopentadecanoyl-Phosphatidylglycerophosphate phosphohydrolase | H2O + Phosphatidylglycerophosphate (12-methyl-tetradecanoyl, anteiso-C15) → Phosphatidylglycerol (12-methyl-tetradecanoyl, anteiso-C15) + phosphate | cytosol | 3.1.3.27 | E6A31_RS10080 | -
anteisoheptadecanoyl-glycerol-3-phosphate O-acyltransferase | fa12coa,Anteiso-C17:0 CoA Anteisoheptadecanoyl-CoA + Glycerol 3-phosphate → 1-anteisoheptadecanoyl-sn-glycerol 3-phosphate (14-methyl-hexadecanoyl, anteiso-C17) + CoA | cytosol | 2.3.1.15 | plsY or (I577_RS11160 and I577_RS07870) | -
anteisoheptadecanoyl-1-acylglycerol-3-phosphate O-acyltransferase | 1-anteisoheptadecanoyl-sn-glycerol 3-phosphate (14-methyl-hexadecanoyl, anteiso-C17) + fa12coa,Anteiso-C17:0 CoA Anteisoheptadecanoyl-CoA → CoA + 1,2-dianteisoheptadecanoyl-sn-glycerol 3-phosphate (14-methyl-hexadecanoyl, anteiso-C17) | cytosol | 2.3.1.51 | I577_RS18195 or E6A31_RS11725 | -
anteisoheptadecanoyl-phosphatidate cytidylyltransferase | CTP + H+ + 1,2-dianteisoheptadecanoyl-sn-glycerol 3-phosphate (14-methyl-hexadecanoyl, anteiso-C17) → CDP-1,2-dianteisoheptadecanoylglycerol (14-methyl-hexadecanoyl, anteiso-C17) + Diphosphate | cytosol | 2.7.7.41 | I577_RS13740 or E6A31_RS07860 | -
anteisoheptadecanoyl-CDPdiacylglycerolsn-glycerol-3-phosphate 3-phosphatidyltransferase | CDP-1,2-dianteisoheptadecanoylglycerol (14-methyl-hexadecanoyl, anteiso-C17) + Glycerol 3-phosphate → CMP + H+ + Phosphatidylglycerophosphate (14-methyl-hexadecanoyl, anteiso-C17) | cytosol | 2.7.8.5 | I577_RS06480 or pgsA or I577_RS18925 or I577_RS09390 | -
anteisoheptadecanoyl-Phosphatidylglycerophosphate phosphohydrolase | H2O + Phosphatidylglycerophosphate (14-methyl-hexadecanoyl, anteiso-C17) → Phosphatidylglycerol (14-methyl-hexadecanoyl, anteiso-C17) + phosphate | cytosol | 3.1.3.27 | E6A31_RS10080 | -
anteisoheptadecanoyl-CDPdiacylglycerol-serine O-phosphatidyltransferase | CDP-1,2-dianteisoheptadecanoylglycerol (14-methyl-hexadecanoyl, anteiso-C17) + L-serine → CMP + H+ + Phosphatidylserine (14-methyl-hexadecanoyl, anteiso-C17) | cytosol | 2.7.8.8 | - | -
anteisoheptadecanoyl-phosphatidylserine decarboxylase | H+ + Phosphatidylserine (14-methyl-hexadecanoyl, anteiso-C17) → CO2 + Phosphatidylethanolamine (14-methyl-hexadecanoyl, anteiso-C17) | cytosol | 4.1.1.65 | - | -
anteisoheptadecanoyl-phosphatidic acid phosphatase | H2O + 1,2-dianteisoheptadecanoyl-sn-glycerol 3-phosphate (14-methyl-hexadecanoyl, anteiso-C17) → 1,2-Dianteisoheptadecanoyl-sn-glycerol + phosphate | cytosol | 3.1.3.4 | - | -
anteisoheptadecanoyl-UDP-glucosyltransferase (monoglucosyl) | 1,2-Dianteisoheptadecanoyl-sn-glycerol + UDPglucose ⇌ H+ + Monoglucosyl-1,2 dianteisoheptadecanoylglycerol + UDP | cytosol | - | - | -
anteisoheptadecanoyl-UDP-glucosyltransferase (diglucosyl) | Monoglucosyl-1,2 dianteisoheptadecanoylglycerol + UDPglucose ⇌ Diglucosyl-1,2 dianteisoheptadecanoylglycerol + H+ + UDP | cytosol | - | - | -
anteisoheptadecanoyl-Diacylglycerol kinase | 1,2-Dianteisoheptadecanoyl-sn-glycerol + ATP → ADP + H+ + 1,2-dianteisoheptadecanoyl-sn-glycerol 3-phosphate (14-methyl-hexadecanoyl, anteiso-C17) | cytosol | 2.7.1.107 | WP_010782558.1 or E6A31_RS07250 or E6A31_RS02605 or E6A31_RS07520 or E6A31_RS04595 or I577_RS14710 or E6A31_RS11590 | -
isotetradecanoyl-glycerol-3-phosphate O-acyltransferase | Glycerol 3-phosphate + H+ + fa1coa,Iso-C14:0 CoA Isotetradecanoyl-CoA → 1-isotetradecanoyl-sn-glycerol 3-phosphate (12-methyl-tridecanoyl, iso-C14) + CoA | cytosol | 2.3.1.15 | plsY or (I577_RS11160 and I577_RS07870) | -
isotetradecanoyl-1-acylglycerol-3-phosphate O-acyltransferase | 1-isotetradecanoyl-sn-glycerol 3-phosphate (12-methyl-tridecanoyl, iso-C14) + fa1coa,Iso-C14:0 CoA Isotetradecanoyl-CoA → CoA + H+ + 1,2-diisotetradecanoyl-sn-glycerol 3-phosphate (12-methyl-tridecanoyl, iso-C14) | cytosol | 2.3.1.51 | E6A31_RS11725 or I577_RS18195 | -
isotetradecanoyl-phosphatidate cytidylyltransferase | CTP + H+ + 1,2-diisotetradecanoyl-sn-glycerol 3-phosphate (12-methyl-tridecanoyl, iso-C14) → CDP-1,2-diisotetradecanoylglycerol (12-methyl-tridecanoyl, iso-C14) + Diphosphate | cytosol | 2.7.7.41 | I577_RS13740 or E6A31_RS07860 | -
isotetradecanoyl-CDPdiacylglycerolsn-glycerol-3-phosphate 3-phosphatidyltransferase | CDP-1,2-diisotetradecanoylglycerol (12-methyl-tridecanoyl, iso-C14) + Glycerol 3-phosphate → CMP + H+ + Phosphatidylglycerophosphate (12-methyltridecanoyl, iso-C14) | cytosol | 2.7.8.5 | I577_RS09390 or pgsA or I577_RS06480 or I577_RS18925 | -
isotetradecanoyl-Phosphatidylglycerophosphate phosphohydrolase | H2O + Phosphatidylglycerophosphate (12-methyltridecanoyl, iso-C14) → Phosphatidylglycerol (12-methyltridecanoyl, iso-C14) + phosphate | cytosol | 3.1.3.27 | E6A31_RS10080 | -
isopentadecanoyl-glycerol-3-phosphate O-acyltransferase | Glycerol 3-phosphate + H+ + fa3coa,Iso-C15:0 CoA Isopentadecanoyl-CoA → 1-isopentadecanoyl-sn-glycerol 3-phosphate (13-methyl-tetradecanoyl, iso-C15) + CoA | cytosol | 2.3.1.15 | plsY or (I577_RS07870 and I577_RS11160) | -
isopentadecanoyl-1-acylglycerol-3-phosphate O-acyltransferase | 1-isopentadecanoyl-sn-glycerol 3-phosphate (13-methyl-tetradecanoyl, iso-C15) + fa3coa,Iso-C15:0 CoA Isopentadecanoyl-CoA → CoA + H+ + 1,2-diisopentadecanoyl-sn-glycerol 3-phosphate (13-methyl-tetradecanoyl, iso-C15) | cytosol | 2.3.1.51 | E6A31_RS11725 or I577_RS18195 | -
isopentadecanoyl-phosphatidate cytidylyltransferase | CTP + H+ + 1,2-diisopentadecanoyl-sn-glycerol 3-phosphate (13-methyl-tetradecanoyl, iso-C15) → CDP-1,2-diisopentadecanoylglycerol (13-methyl-tetradecanoyl, iso-C15) + Diphosphate | cytosol | 2.7.7.41 | I577_RS13740 or E6A31_RS07860 | -
isopentadecanoyl-CDPdiacylglycerolsn-glycerol-3-phosphate 3-phosphatidyltransferase | CDP-1,2-diisopentadecanoylglycerol (13-methyl-tetradecanoyl, iso-C15) + Glycerol 3-phosphate → CMP + H+ + Phosphatidylglycerophosphate (13-methyltetradecanoyl, iso-C15) | cytosol | 2.7.8.5 | I577_RS09390 or pgsA or I577_RS06480 or I577_RS18925 | -
isopentadecanoyl-Phosphatidylglycerophosphate phosphohydrolase | H2O + Phosphatidylglycerophosphate (13-methyltetradecanoyl, iso-C15) → Phosphatidylglycerol (13-methyltetradecanoyl, iso-C15) + phosphate | cytosol | 3.1.3.27 | E6A31_RS10080 | -
isohexadecanoyl-glycerol-3-phosphate O-acyltransferase | Glycerol 3-phosphate + H+ + fa6coa,Iso-C16:0 CoA Isohexadecanoyl-CoA → 1-isohexadecanoyl-sn-glycerol 3-phosphate (14-methyl-pentadecanoyl, iso-C16) + CoA | cytosol | 2.3.1.15 | plsY or (I577_RS07870 and I577_RS11160) | -
isohexadecanoyl-1-acylglycerol-3-phosphate O-acyltransferase | 1-isohexadecanoyl-sn-glycerol 3-phosphate (14-methyl-pentadecanoyl, iso-C16) + fa6coa,Iso-C16:0 CoA Isohexadecanoyl-CoA → CoA + H+ + 1,2-diisohexadecanoyl-sn-glycerol 3-phosphate (14-methyl-pentadecanoyl, iso-C16) | cytosol | 2.3.1.51 | E6A31_RS11725 or I577_RS18195 | -
isohexadecanoyl-phosphatidate cytidylyltransferase | CTP + H+ + 1,2-diisohexadecanoyl-sn-glycerol 3-phosphate (14-methyl-pentadecanoyl, iso-C16) → CDP-1,2-diisohexadecanoylglycerol (14-methyl-pentadecanoyl, iso-C16) + Diphosphate | cytosol | 2.7.7.41 | I577_RS13740 or E6A31_RS07860 | -
isohexadecanoyl-CDPdiacylglycerolsn-glycerol-3-phosphate 3-phosphatidyltransferase | CDP-1,2-diisohexadecanoylglycerol (14-methyl-pentadecanoyl, iso-C16) + Glycerol 3-phosphate → CMP + H+ + Phosphatidylglycerophosphate (14-methylpentadecanoyl, iso-C16) | cytosol | 2.7.8.5 | I577_RS09390 or I577_RS06480 or pgsA or I577_RS18925 | -
isohexadecanoyl-Phosphatidylglycerophosphate phosphohydrolase | H2O + Phosphatidylglycerophosphate (14-methylpentadecanoyl, iso-C16) → Phosphatidylglycerol (14-methylpentadecanoyl, iso-C16) + phosphate | cytosol | 3.1.3.27 | E6A31_RS10080 | -
isoheptadecanoyl-glycerol-3-phosphate O-acyltransferase | Glycerol 3-phosphate + fa11coa, Iso-C17:0 CoA Isoheptadecanoyl-CoA → 1-isoheptadecanoyl-sn-glycerol 3-phosphate (15-methyl-hexadecanoyl, iso-C17) + CoA | cytosol | 2.3.1.15 | plsY or (I577_RS11160 and I577_RS07870) | -
isoheptadecanoyl-1-acylglycerol-3-phosphate O-acyltransferase | 1-isoheptadecanoyl-sn-glycerol 3-phosphate (15-methyl-hexadecanoyl, iso-C17) + fa11coa, Iso-C17:0 CoA Isoheptadecanoyl-CoA → CoA + 1,2-diisoheptadecanoyl-sn-glycerol 3-phosphate (15-methyl-hexadecanoyl, iso-C17) | cytosol | 2.3.1.51 | E6A31_RS11725 or I577_RS18195 | -
isoheptadecanoyl-phosphatidate cytidylyltransferase | CTP + H+ + 1,2-diisoheptadecanoyl-sn-glycerol 3-phosphate (15-methyl-hexadecanoyl, iso-C17) → CDP-1,2-diisoheptadecanoylglycerol (15-methyl-hexadecanoyl, iso-C17) + Diphosphate | cytosol | 2.7.7.41 | I577_RS13740 or E6A31_RS07860 | -
isoheptadecanoyl-CDPdiacylglycerolsn-glycerol-3-phosphate 3-phosphatidyltransferase | CDP-1,2-diisoheptadecanoylglycerol (15-methyl-hexadecanoyl, iso-C17) + Glycerol 3-phosphate → CMP + H+ + Phosphatidylglycerophosphate (15-methyl-hexadecanoyl, iso-C17) | cytosol | 2.7.8.5 | I577_RS18925 or pgsA or I577_RS06480 or I577_RS09390 | -
isoheptadecanoyl-Phosphatidylglycerophosphate phosphohydrolase | H2O + Phosphatidylglycerophosphate (15-methyl-hexadecanoyl, iso-C17) → Phosphatidylglycerol (15-methyl-hexadecanoyl, iso-C17) + phosphate | cytosol | 3.1.3.27 | E6A31_RS10080 | -
isoheptadecanoyl-CDPdiacylglycerol-serine O-phosphatidyltransferase | CDP-1,2-diisoheptadecanoylglycerol (15-methyl-hexadecanoyl, iso-C17) + L-serine → CMP + H+ + Phosphatidylserine (15-methyl-hexadecanoyl, iso-C17) | cytosol | 2.7.8.8 | - | -
isoheptadecanoyl-phosphatidylserine decarboxylase | H+ + Phosphatidylserine (15-methyl-hexadecanoyl, iso-C17) → CO2 + Phosphatidylethanolamine (15-methyl-hexadecanoyl, iso-C17) | cytosol | 4.1.1.65 | - | -
isoheptadecanoyl-phosphatidic acid phosphatase | H2O + 1,2-diisoheptadecanoyl-sn-glycerol 3-phosphate (15-methyl-hexadecanoyl, iso-C17) → 1,2-Diisoheptadecanoyl-sn-glycerol + phosphate | cytosol | 3.1.3.4 | - | -
isoheptadecanoyl-Diacylglycerol kinase | 1,2-Diisoheptadecanoyl-sn-glycerol + ATP → ADP + H+ + 1,2-diisoheptadecanoyl-sn-glycerol 3-phosphate (15-methyl-hexadecanoyl, iso-C17) | cytosol | 2.7.1.107 | E6A31_RS07520 or E6A31_RS04595 or E6A31_RS11590 or I577_RS14710 or E6A31_RS07250 or WP_010782558.1 or E6A31_RS02605 | -
glycerol-3-phosphate cytidylyltransferase | CTP + Glycerol 3-phosphate + H+ → CDPglycerol + Diphosphate | cytosol | 2.7.7.39 | I577_RS10095 or WP_002298530.1 | -
Glycerol-3-Phosphate Dehydrogenase (NAD) | Glycerol 3-phosphate + NAD+ ⇌ Dihydroxyacetone phosphate + H+ + NADH | cytosol | 1.1.1.94 | (I577_RS14890 or I577_RS17265) or (I577_RS17265 or I577_RS14890) | -
Alkaline Phosphatase | Dihydroxyacetone phosphate + H2O → glycerone + phosphate | cytosol | 3.1.3.1 | E6A31_RS02715 or WP_002303943.1 | -
glycerol-3-phosphate dehydrogenase (NADP) | Glycerol 3-phosphate + NADP+ → Dihydroxyacetone phosphate + H+ + NADPH | cytosol | 1.1.1.94 | (I577_RS17265 or I577_RS14890) or (I577_RS14890 or I577_RS17265) | -
glycerol-3-phosphate dehydrogenase (ubiquinone-8) | Glycerol 3-phosphate + Ubiquinone-8 → Dihydroxyacetone phosphate + Ubiquinol-8 | cytosol | 1.1.99.5 | E6A31_RS10220 or WP_002348955.1 | -
glycerol 3 phosphate dehydrogenase FAD | FAD + Glycerol 3-phosphate → Dihydroxyacetone phosphate + FADH2 | cytosol | 1.1.5.3 | WP_002348955.1 or E6A31_RS10220 | -
glycerol 3 phosphate oxidase | Glycerol 3-phosphate + O2 → Dihydroxyacetone phosphate + Hydrogen peroxide | cytosol | 1.1.3.21 | WP_002294666.1 or I577_RS06495 | -
Glycerophosphodiester glycerophosphohydrolase | Glycerophosphodiester + H2O ⇌ Glycerol 3-phosphate + H+ + alcohol | cytosol | - | E6A31_RS09585 | -
N-Acyl-L-amino-acid amidohydrolase | N-Acyl-L-amino acid + H2O ⇌ R total + H+ + L-2-Amino acid | cytosol | - | WP_002295137.1 | -
apolipoprotein N acyl transferase | Acetyl-CoA + H2O + 2,3,4,5-Tetrahydrodipicolinate ⇌ N Acetyl L 2 amino 6 oxopimelate + CoA | cytosol | 2.3.1.- | 1138939.4.400.peg | -
CTP:D-fructose-6-phosphate 1-phosphotransferase | CTP + D-Fructose 6-phosphate ⇌ CDP + D-Fructose 1,6-bisphosphate + H+ | cytosol | - | I577_RS05365 or I577_RS07235 or I577_RS06115 or E6A31_RS02690 | -
diacylglycerol kinase (n-C12:0) | 1,2-Diacyl-sn-glycerol (didodecanoyl, n-C12:0) + ATP → ADP + H+ + 1,2-didodecanoyl-sn-glycerol 3-phosphate | cytosol | 2.7.1.107 | E6A31_RS02605 or E6A31_RS07250 or WP_010782558.1 or E6A31_RS11590 or I577_RS14710 or E6A31_RS04595 or E6A31_RS07520 | -
diacylglycerol kinase (n-C14:0) | 1,2-Diacyl-sn-glycerol (ditetradecanoyl, n-C14:0) + ATP → ADP + H+ + 1,2-ditetradecanoyl-sn-glycerol 3-phosphate | cytosol | 2.7.1.107 | E6A31_RS07250 or WP_010782558.1 or E6A31_RS02605 or E6A31_RS07520 or E6A31_RS04595 or E6A31_RS11590 or I577_RS14710 | -
diacylglycerol kinase (n-C14:1) | 1,2-Diacyl-sn-glycerol (ditetradec-7-enoyl, n-C14:1) + ATP → ADP + H+ + 1,2-ditetradec-7-enoyl-sn-glycerol 3-phosphate | cytosol | 2.7.1.107 | E6A31_RS11590 or I577_RS14710 or E6A31_RS04595 or E6A31_RS07520 or E6A31_RS02605 or E6A31_RS07250 or WP_010782558.1 | -
diacylglycerol kinase (n-C16:0) | 1,2-Diacyl-sn-glycerol (dihexadecanoyl, n-C16:0) + ATP → ADP + H+ + 1,2-dihexadecanoyl-sn-glycerol 3-phosphate | cytosol | 2.7.1.107 | WP_010782558.1 or E6A31_RS07250 or E6A31_RS02605 or E6A31_RS04595 or E6A31_RS07520 or I577_RS14710 or E6A31_RS11590 | -
diacylglycerol kinase (n-C16:1) | 1,2-Diacyl-sn-glycerol (dihexadec-9-enoyl, n-C16:1) + ATP → ADP + H+ + 1,2-dihexadec-9-enoyl-sn-glycerol 3-phosphate | cytosol | 2.7.1.107 | I577_RS14710 or E6A31_RS11590 or E6A31_RS07520 or E6A31_RS04595 or E6A31_RS02605 or WP_010782558.1 or E6A31_RS07250 | -
diacylglycerol kinase (n-C18:0) | 1,2-Diacyl-sn-glycerol (dioctadecanoyl, n-C18:0) + ATP → ADP + H+ + 1,2-dioctadecanoyl-sn-glycerol 3-phosphate | cytosol | 2.7.1.107 | E6A31_RS07520 or E6A31_RS04595 or E6A31_RS11590 or I577_RS14710 or E6A31_RS07250 or WP_010782558.1 or E6A31_RS02605 | -
diacylglycerol kinase (n-C18:1) | 1,2-Diacyl-sn-glycerol (dioctadec-11-enoyl, n-C18:1) + ATP → ADP + H+ + 1,2-dioctadec-11-enoyl-sn-glycerol 3-phosphate | cytosol | 2.7.1.107 | I577_RS14710 or E6A31_RS11590 or E6A31_RS04595 or E6A31_RS07520 or E6A31_RS02605 or WP_010782558.1 or E6A31_RS07250 | -
Ethanolamine-Phosphate Cytidylyltransferase | (2-Aminoethyl)phosphonate + CTP + H+ → CMP-2-aminoethylphosphonate + Diphosphate | cytosol | 2.7.7.14 | I577_RS10360 | -
Glycerol 1,2-cyclic phosphate 2-glycerophosphohydrolase | Glycerol 1,2-cyclic phosphate + H2O ⇌ DL-Glyceryl 1-phosphate | cytosol | - | E6A31_RS09585 | -
Glycerophosphodiester Phosphodiesterase (Glycerophosphocholine) | sn-Glycero-3-phosphocholine + H2O → Choline + Glycerol 3-phosphate + H+ | cytosol | 3.1.4.2, 3.1.4.46 | (WP_002287775.1 or I577_RS15570 or I577_RS14005) or E6A31_RS09585 | -
Choline dehydrogenase (NADP) | Choline + NADP+ ⇌ betaine aldehyde + H+ + NADPH | cytosol | - | I577_RS17465 or WP_002287572.1 or E6A31_RS00955 or E6A31_RS07065 or WP_002303106.1 or E6A31_RS13330 or E6A31_RS02965 or I577_RS07305 | -
Choline Kinase | ATP + Choline → ADP + choline phosphate(1-) + H+ | cytosol | 2.7.1.32 | mvk or I577_RS07240 | -
Glycerophosphodiester phosphodiesterase (Glycerophosphoethanolamine) | sn-Glycero-3-phosphoethanolamine + H2O → Ethanolamine + Glycerol 3-phosphate + H+ | cytosol | 3.1.4.46 | (I577_RS15570 or WP_002287775.1 or I577_RS14005) or E6A31_RS09585 | -
Glycerophosphodiester phosphodiesterase (Glycerophosphoglycerol) | Glycerophosphoglycerol + H2O → Glycerol 3-phosphate + Glycerol + H+ | cytosol | 3.1.4.46 | I577_RS14005 or WP_002287775.1 or I577_RS15570 | -
anteisopentadecanoyl-Diacylglycerol kinase | 1,2-Dianteisopentadecanoyl-sn-glycerol + ATP → ADP + H+ + 1,2-dianteisopentadecanoyl-sn-glycerol 3-phosphate (12-methyl-tetradecanoyl, anteiso-C15) | cytosol | 2.7.1.107 | E6A31_RS07520 or E6A31_RS04595 or E6A31_RS11590 or I577_RS14710 or E6A31_RS07250 or WP_010782558.1 or E6A31_RS02605 | -
isohexadecanoyl-Diacylglycerol kinase | 1,2-Diisohexadecanoyl-sn-glycerol + ATP → ADP + H+ + 1,2-diisohexadecanoyl-sn-glycerol 3-phosphate (14-methyl-pentadecanoyl, iso-C16) | cytosol | 2.7.1.107 | E6A31_RS07520 or E6A31_RS04595 or E6A31_RS11590 or I577_RS14710 or E6A31_RS07250 or WP_010782558.1 or E6A31_RS02605 | -
isopentadecanoyl-Diacylglycerol kinase | 1,2-Diisopentadecanoyl-sn-glycerol + ATP → ADP + H+ + 1,2-diisopentadecanoyl-sn-glycerol 3-phosphate (13-methyl-tetradecanoyl, iso-C15) | cytosol | 2.7.1.107 | E6A31_RS02605 or E6A31_RS07250 or WP_010782558.1 or E6A31_RS11590 or I577_RS14710 or E6A31_RS07520 or E6A31_RS04595 | -
isotetradecanoyl-Diacylglycerol kinase | 1,2-Diisotetradecanoyl-sn-glycerol + ATP → ADP + H+ + 1,2-diisotetradecanoyl-sn-glycerol 3-phosphate (12-methyl-tridecanoyl, iso-C14) | cytosol | 2.7.1.107 | E6A31_RS11590 or I577_RS14710 or E6A31_RS04595 or E6A31_RS07520 or E6A31_RS02605 or E6A31_RS07250 or WP_010782558.1 | -
Lysolecithin 2,3-acylmutase | 2-Acyl-Sn-Glycero-3-Phosphocholine ⇌ lysophosphatidylcholine | cytosol | - | I577_RS13490 or glmM | -
Phosphoethanolamine Cytidyltransferase | CTP + O-phosphonatoethanaminium(1-) + H+ → CDP-ethanolamine(1-) + Diphosphate | cytosol | 2.7.7.14 | I577_RS10360 | -
Alkyl Acylglycerol Phosphoethanolamine Transferase | 1-alkyl 2-acylglycerol + CDP-ethanolamine(1-) + H+ → 1-alkyl 2-acylglycerol 3-phosphoethanolamine + CMP + H2O | cytosol | - | I577_RS04585 or mraY | -